A KEGG organism pathway
Organism: Borrelia finlandensis (Prokaryotes > Bacteria > Spirochaetota > Borreliella)
Projected from a reference pathway through KEGG orthologs, so not all of it need apply to this organism.

Reaction sequence 1
1. UMP <=> UDP. ATP + UMP <=> ADP + UDP (R00158, EC 2.7.4.22). Catalysed by uridylate kinase: pyrH (QIA19_03380).
2. UDP <=> UTP. ATP + UDP <=> ADP + UTP (R00156, EC 2.7.4.6). Catalysed by nucleoside-diphosphate kinase: QIA19_02655.
3. UTP => CTP. ATP + UTP + Ammonia <=> ADP + Orthophosphate + CTP (R00571, EC 6.3.4.2). Catalysed by CTP synthase: pyrG (QIA19_03400). Alternatively: ATP + UTP + L-Glutamine + H2O <=> ADP + Orthophosphate + CTP + L-Glutamate (R00573, EC 6.3.4.2). Catalysed by CTP synthase: pyrG.
4. CTP <=> CDP. ATP + CDP <=> ADP + CTP (R00570, EC 2.7.4.6). Catalysed by nucleoside-diphosphate kinase: QIA19_02655.

Reaction sequence 2 (genes listed for only part of it)
1. IMP => Xanthosine 5'-phosphate. IMP + NAD+ + H2O <=> Xanthosine 5'-phosphate + NADH + H+ (R01130, EC 1.1.1.205). Catalysed by IMP dehydrogenase: guaB (QIA19_00080).
2. Xanthosine 5'-phosphate => GMP. ATP + Xanthosine 5'-phosphate + Ammonia <=> AMP + Diphosphate + GMP (R01230, EC 6.3.5.2). Catalysed by GMP synthase (glutamine-hydrolysing): guaA (QIA19_00085). Alternatively: ATP + Xanthosine 5'-phosphate + L-Glutamine + H2O <=> AMP + Diphosphate + GMP + L-Glutamate (R01231, EC 6.3.5.2). Catalysed by GMP synthase (glutamine-hydrolysing): guaA.
3. GMP <=> GDP. Reaction R00332. No gene is listed for this step.
4. GDP <=> GTP. ATP + GDP <=> ADP + GTP (R00330, EC 2.7.4.6). Catalysed by nucleoside-diphosphate kinase: QIA19_02655.

Reaction sequence 3 (genes listed for only part of it)
1. ADP => dADP. Reaction R02017. No gene is listed for this step.
2. dADP <=> dATP. ATP + dADP <=> ADP + dATP (R01137, EC 2.7.4.6). Catalysed by nucleoside-diphosphate kinase: QIA19_02655.
3. New starting compound: GDP => dGDP. Reaction R02019. No gene is listed for this step.
4. dGDP <=> dGTP. ATP + dGDP <=> ADP + dGTP (R01857, EC 2.7.4.6). Catalysed by nucleoside-diphosphate kinase: QIA19_02655.
5. New starting compound: CDP => dCDP. Reaction R02024. No gene is listed for this step.
6. dCDP <=> dCTP. ATP + dCDP <=> ADP + dCTP (R02326, EC 2.7.4.6). Catalysed by nucleoside-diphosphate kinase: QIA19_02655.
7. New starting compound: UDP <=> dUDP. Reaction R02018. No gene is listed for this step.
8. dUDP <=> dUTP. ATP + dUDP <=> ADP + dUTP (R02331, EC 2.7.4.6). Catalysed by nucleoside-diphosphate kinase: QIA19_02655.

Reaction sequence 4 (genes listed for only part of it)
1. UDP <=> dUDP. Reaction R02018. No gene is listed for this step.
2. dUDP <=> dUTP. Reaction R02331 (QIA19_02655), as in step 8 of reaction sequence 3.
3. dUTP => dUMP. Reaction R02100. No gene is listed for this step.
4. dUMP => dTMP. 5,10-Methylenetetrahydrofolate + dUMP + NADPH + H+ <=> Tetrahydrofolate + dTMP + NADP+ (R06613, EC 2.1.1.148). Catalysed by thymidylate synthase (FAD): thyX (QIA19_00535).
5. dTMP => dTDP. ATP + dTMP <=> ADP + dTDP (R02094, EC 2.7.4.9). Catalysed by dTMP kinase: tmk (QIA19_04540).
6. dTDP <=> dTTP. ATP + dTDP <=> ADP + dTTP (R02093, EC 2.7.4.6). Catalysed by nucleoside-diphosphate kinase: QIA19_02655.

Reaction sequence 5 (genes listed for only part of it)
1. IMP => N6-(1,2-Dicarboxyethyl)-AMP. Reaction R01135. No gene is listed for this step.
2. N6-(1,2-Dicarboxyethyl)-AMP => AMP. Reaction R01083. No gene is listed for this step.
3. AMP <=> ADP. ATP + AMP <=> 2 ADP (R00127, EC 2.7.4.3). Catalysed by adenylate kinase: QIA19_02585.
4. ADP <=> ATP. ATP + NDP <=> ADP + Nucleoside triphosphate (R00331, EC 2.7.4.6). Catalysed by nucleoside-diphosphate kinase: QIA19_02655.

Further reactions
* Adenosine => Inosine. Adenosine + H2O <=> Inosine + Ammonia (R01560, EC 3.5.4.4). Catalysed by purine-nucleoside/S-methyl-5'-thioadenosine phosphorylase / adenosine deaminase: pgeF (QIA19_02875).
* Inosine <=> Hypoxanthine. Inosine + Orthophosphate <=> Hypoxanthine + alpha-D-Ribose 1-phosphate (R01863, EC 2.4.2.1). Catalysed by purine-nucleoside/S-methyl-5'-thioadenosine phosphorylase / adenosine deaminase: pgeF.
* Guanosine <=> Guanine. Guanosine + Orthophosphate <=> Guanine + alpha-D-Ribose 1-phosphate (R02147, EC 2.4.2.1). Catalysed by purine-nucleoside/S-methyl-5'-thioadenosine phosphorylase / adenosine deaminase: pgeF.
* Adenine <=> AMP. AMP + Diphosphate <=> Adenine + 5-Phospho-alpha-D-ribose 1-diphosphate (R00190, EC 2.4.2.7). Catalysed by adenine phosphoribosyltransferase: QIA19_04455.
* Uridine => UMP. ATP + Uridine <=> ADP + UMP (R00964, EC 2.7.1.48). Catalysed by uridine kinase: udk (QIA19_00610).
* Uridine => UMP. GTP + Uridine <=> GDP + UMP (R00968, EC 2.7.1.48). Catalysed by uridine kinase: udk.
* Cytidine => CMP. ATP + Cytidine <=> ADP + CMP (R00513, EC 2.7.1.48). Catalysed by uridine kinase: udk.
* CMP <=> CDP. ATP + CMP <=> ADP + CDP (R00512, EC 2.7.4.25). Catalysed by CMP/dCMP kinase: cmk (QIA19_01165), cmk (QIA19_04670).
* Cytidine => CMP. GTP + Cytidine <=> GDP + CMP (R00517, EC 2.7.1.48). Catalysed by uridine kinase: udk.
* Cytidine => Uridine. Cytidine + H2O <=> Uridine + Ammonia (R01878, EC 3.5.4.5). Catalysed by cytidine deaminase: cdd (QIA19_03635).
* dUMP => dUDP. ATP + dUMP <=> ADP + dUDP (R02098, EC 2.7.4.9). Catalysed by dTMP kinase: tmk.
* Deoxyuridine => dUMP. ATP + Deoxyuridine <=> ADP + dUMP (R02099, EC 2.7.1.21). Catalysed by thymidine kinase: QIA19_04530.
* dCMP <=> dCDP. ATP + dCMP <=> ADP + dCDP (R01665, EC 2.7.4.25). Catalysed by CMP/dCMP kinase: cmk.
* Deoxycytidine => Deoxyuridine. Deoxycytidine + H2O <=> Deoxyuridine + Ammonia (R02485, EC 3.5.4.5). Catalysed by cytidine deaminase: cdd.
* Thymidine => dTMP. ATP + Thymidine <=> ADP + dTMP (R01567, EC 2.7.1.21). Catalysed by thymidine kinase: QIA19_04530.
* Adenosine <=> Adenine. Adenosine + Orthophosphate <=> Adenine + alpha-D-Ribose 1-phosphate (R01561, EC 2.4.2.1). Catalysed by purine-nucleoside/S-methyl-5'-thioadenosine phosphorylase / adenosine deaminase: pgeF.
* XTP => Xanthosine 5'-phosphate. XTP + H2O <=> Xanthosine 5'-phosphate + Diphosphate (R02720, EC 3.6.1.66). Catalysed by XTP/dITP diphosphohydrolase: rdgB (QIA19_01755).
* dIDP <=> dITP. ATP + dIDP <=> ADP + dITP (R03530, EC 2.7.4.6). Catalysed by nucleoside-diphosphate kinase: QIA19_02655.
* dITP => 2'-Deoxyinosine 5'-phosphate. dITP + H2O <=> 2'-Deoxyinosine 5'-phosphate + Diphosphate (R03531, EC 3.6.1.66). Catalysed by XTP/dITP diphosphohydrolase: rdgB.
* IDP <=> ITP. ATP + IDP <=> ADP + ITP (R00722, EC 2.7.4.6). Catalysed by nucleoside-diphosphate kinase: QIA19_02655.
* dAMP <=> dADP. ATP + dAMP <=> ADP + dADP (R01547, EC 2.7.4.3). Catalysed by adenylate kinase: QIA19_02585.

The pathway described above: Nucleotide metabolism - Borrelia finlandensis
KEGG pathway bff01232
Class: Pathway map

Modules complete in this genome
* Pyrimidine ribonucleotide biosynthesis, UMP => UDP/UTP,CDP/CTP (M00052)
